A KEGG organism pathway
Organism: Mycobacterium tuberculosis Haarlem (Prokaryotes > Bacteria > Actinomycetota > Mycobacterium)
Genes are placed on KEGG's reference pathway by orthology. The organism may not use every step.

Reaction sequence 1:
Step 1: Triacylglycerol => 1,2-Diacyl-sn-glycerol. Triacylglycerol + H2O <=> 1,2-Diacyl-sn-glycerol + Fatty acid (R02250, EC 3.1.1.3). Catalysed by triacylglycerol lipase: TBHG_03027.
Step 2: 1,2-Diacyl-sn-glycerol => 1-Acylglycerol. 1,2-Diacyl-sn-glycerol + H2O <=> 1-Acylglycerol + Fatty acid (R02687, EC 3.1.1.3). Catalysed by triacylglycerol lipase: TBHG_03027.
Step 3: 1-Acylglycerol => Glycerol. 1-Acylglycerol + H2O <=> Glycerol + Fatty acid (R01351, EC 3.1.1.23). Catalysed by acylglycerol lipase: TBHG_00183.

Further reactions:
* sn-Glycerol 3-phosphate => 1-Acyl-sn-glycerol 3-phosphate. sn-Glycerol 3-phosphate + Acyl-CoA <=> 1-Acyl-sn-glycerol 3-phosphate + CoA (R00851, EC 2.3.1.15). Catalysed by glycerol-3-phosphate O-acyltransferase: TBHG_01530, TBHG_02419.
* 1-Acyl-sn-glycerol 3-phosphate => Phosphatidate. Phosphatidate + CoA <=> 1-Acyl-sn-glycerol 3-phosphate + Acyl-CoA (R02241, EC 2.3.1.51). Catalysed by 1-acyl-sn-glycerol-3-phosphate acyltransferase: TBHG_02134.
* 1,2-Diacyl-sn-glycerol => Triacylglycerol. Triacylglycerol + CoA <=> 1,2-Diacyl-sn-glycerol + Acyl-CoA (R02251, EC 2.3.1.20). Catalysed by wax synthase / diacylglycerol O-acyltransferase: TBHG_03061, TBHG_01719, TBHG_03670, TBHG_03018, TBHG_02224, TBHG_00221, TBHG_03676, TBHG_03017, TBHG_03425, TBHG_01404, TBHG_00883, TBHG_02421, TBHG_03309, TBHG_03170; diacylglycerol O-acyltransferase / trehalose O-mycolyltransferase / mycolyltransferase Ag85: TBHG_00129, TBHG_03742, TBHG_01841.
* sn-Glycerol 3-phosphate => Glycerol. sn-Glycerol 3-phosphate + H2O <=> Glycerol + Orthophosphate (R00841, EC 3.1.3.21). Catalysed by glycerol-1-phosphatase: TBHG_01651.
* Glycerol => sn-Glycerol 3-phosphate. ATP + Glycerol <=> ADP + sn-Glycerol 3-phosphate (R00847, EC 2.7.1.30). Catalysed by glycerol kinase: TBHG_03631.
* 1,2-Diacyl-sn-glycerol => Phosphatidate. ATP + 1,2-Diacyl-sn-glycerol <=> ADP + Phosphatidate (R02240, EC 2.7.1.107). Catalysed by diacylglycerol kinase (ATP): TBHG_02204.
* D-Glyceraldehyde <=> D-Glycerate. D-Glyceraldehyde + NAD+ + H2O <=> D-Glycerate + NADH + H+ (R01752, EC 1.2.1.3). Catalysed by aldehyde dehydrogenase (NAD+): TBHG_00760, TBHG_00147, TBHG_00223.
* D-Glycerate => 2-Phospho-D-glycerate. D-Glycerate + ATP <=> 2-Phospho-D-glycerate + ADP (R08572, EC 2.7.1.165). Catalysed by glycerate 2-kinase: TBHG_02157.
* Glycerol <=> D-Glyceraldehyde. Glycerol + NADP+ <=> D-Glyceraldehyde + NADPH + H+ (R01041, EC 1.1.1.2). Catalysed by alcohol dehydrogenase (NADP+): TBHG_02974.

Name of this pathway: Glycerolipid metabolism - Mycobacterium tuberculosis Haarlem
KEGG pathway mtul00561
Class: Metabolism > Lipid metabolism

Modules complete in this genome:
* Acylglycerol degradation (M00098)
